Pathway: beta-Alanine metabolism - Azospirillum sp. B510
KEGG pathway azl00410
Organism: Azospirillum sp. B510 (Prokaryotes > Bacteria > Alphaproteobacteria > Azospirillum)
Derived from the reference map by orthology, which does not show that the pathway is active here.
Only part of this genome's gene assignments is listed here.
Class: Metabolism > Metabolism of other amino acids

[Pyrimidine degradation, uracil => beta-alanine, thymine => 3-aminoisobutanoate (module M00046, complete in this genome)]
1) Uracil <=> 5,6-Dihydrouracil. 5,6-Dihydrouracil + NAD+ <=> Uracil + NADH + H+ (R00977, EC 1.3.1.1). Catalysed by dihydropyrimidine dehydrogenase (NAD+) subunit PreT: gltD (AZL_d01300); dihydropyrimidine dehydrogenase (NAD+) subunit PreA: dpyD (AZL_d01290).
2) 5,6-Dihydrouracil <=> 3-Ureidopropionate. 5,6-Dihydrouracil + H2O <=> 3-Ureidopropionate (R02269, EC 3.5.2.2). Catalysed by dihydropyrimidinase: dpyS (AZL_a04910), dpyS (AZL_d01260).
3) 3-Ureidopropionate <=> beta-Alanine. 3-Ureidopropionate + H2O <=> beta-Alanine + CO2 + Ammonia (R00905, EC 3.5.1.6). Catalysed by beta-ureidopropionase / N-carbamoyl-L-amino-acid hydrolase: AZL_b03230, AZL_d01280.
4) New starting compound: Thymine => (R)-5,6-Dihydrothymine. (R)-5,6-Dihydrothymine + NAD+ <=> Thymine + NADH + H+ (R11026, EC 1.3.1.1). Catalysed by dihydropyrimidine dehydrogenase (NAD+) subunit PreT: gltD; dihydropyrimidine dehydrogenase (NAD+) subunit PreA: dpyD.
5) (R)-5,6-Dihydrothymine => (R)-3-Ureidoisobutyrate. (R)-5,6-Dihydrothymine + H2O <=> (R)-3-Ureidoisobutyrate (R03055, EC 3.5.2.2). Catalysed by dihydropyrimidinase: dpyS.
6) (R)-3-Ureidoisobutyrate => (R)-3-Amino-2-methylpropanoate. (R)-3-Ureidoisobutyrate + H2O <=> (R)-3-Amino-2-methylpropanoate + CO2 + Ammonia (R04666, EC 3.5.1.6). Catalysed by beta-ureidopropionase / N-carbamoyl-L-amino-acid hydrolase: AZL_b03230, AZL_d01280.

[Further reactions]
  Propanoyl-CoA <=> Propenoyl-CoA. Electron-transferring flavoprotein + Propanoyl-CoA <=> Reduced electron-transferring flavoprotein + Propenoyl-CoA (R04432, EC 1.3.8.1). Catalysed by butyryl-CoA dehydrogenase: AZL_a02250.
  Propenoyl-CoA <=> 3-Hydroxypropionyl-CoA. 3-Hydroxypropionyl-CoA <=> Propenoyl-CoA + H2O (R03045, EC 4.2.1.17). Catalysed by enoyl-CoA hydratase: paaG (AZL_026710); 3-hydroxyacyl-CoA dehydrogenase / enoyl-CoA hydratase / 3-hydroxybutyryl-CoA epimerase / enoyl-CoA isomerase: fadB (AZL_a11100).
  3-Oxopropanoate => Acetyl-CoA. 3-Oxopropanoate + CoA + NAD+ <=> Acetyl-CoA + CO2 + NADH + H+ (R00705, EC 1.2.1.18, 1.2.1.27). Catalysed by malonate-semialdehyde dehydrogenase (acetylating) / methylmalonate-semialdehyde dehydrogenase: iolA (AZL_a07240), iolA (AZL_b01030), iolA (AZL_d04790).
  3-Oxopropanoate => Acetyl-CoA. 3-Oxopropanoate + CoA + NADP+ <=> Acetyl-CoA + CO2 + NADPH + H+ (R00706, EC 1.2.1.18). Catalysed by malonate-semialdehyde dehydrogenase (acetylating) / methylmalonate-semialdehyde dehydrogenase: iolA.
  3-Oxopropanoate <=> beta-Alanine. L-Alanine + 3-Oxopropanoate <=> Pyruvate + beta-Alanine (R00907, EC 2.6.1.18). Catalysed by beta-alanine--pyruvate transaminase: AZL_a07230.
  beta-Alanine <=> 3-Oxopropanoate. beta-Alanine + 2-Oxoglutarate <=> 3-Oxopropanoate + L-Glutamate (R00908, EC 2.6.1.19). Catalysed by 4-aminobutyrate aminotransferase / (S)-3-amino-2-methylpropionate transaminase / 5-aminovalerate transaminase: gabT (AZL_c00280).
  beta-Alanine => Pantothenate. ATP + (R)-Pantoate + beta-Alanine <=> AMP + Diphosphate + Pantothenate (R02473, EC 6.3.2.1). Catalysed by pantoate--beta-alanine ligase: panC (AZL_a03250).
  Malonyl-CoA => Acetyl-CoA. Malonyl-CoA <=> Acetyl-CoA + CO2 (R00233, EC 4.1.1.9). Catalysed by malonyl-CoA decarboxylase: AZL_019190.
  3-Aminopropanal => beta-Alanine. 3-Aminopropanal + NAD+ + H2O <=> beta-Alanine + NADH + H+ (R00904, EC 1.2.1.3). Catalysed by aldehyde dehydrogenase (NAD+): AZL_b03600, AZL_b06190, AZL_c03200, AZL_d03890, AZL_e04130.
  4-Aminobutyraldehyde => 4-Aminobutanoate. 4-Aminobutyraldehyde + NAD+ + H2O <=> 4-Aminobutanoate + NADH + H+ (R02549, EC 1.2.1.3). Catalysed by aldehyde dehydrogenase (NAD+): AZL_b03600, AZL_b06190, AZL_c03200, AZL_d03890, AZL_e04130.

[Modules complete in this genome]
  Pyrimidine degradation, uracil => beta-alanine, thymine => 3-aminoisobutanoate (M00046)
